One subsystem of Lactobacillus plantarum 2165 (Tjmoutinho/Lactobacillus), a genome-scale metabolic model of Lactiplantibacillus plantarum 2165: 6 reactions and 5 genes.
The model file names no subsystems; reactions are grouped by the subsystem or pathway that their identifiers have in BiGG, VMH, KEGG or MetaCyc, so a group may be only a fragment of its pathway.

- H2O + Taurochenodeoxycholate <-> Taurine + Chenodiol in the cytosol. chenodeoxycholoyltaurine amidohydrolase (EC 3.5.1.24, 3.5.1.74), encoded by 1385855_._3_._peg_._463.
- H2O + Taurocholate <-> Taurine + Cholate in the cytosol. Taurocholate amidohydrolase (EC 3.5.1.24), encoded by 1385855_._3_._peg_._463.
- H2O + Glycocholate <-> Glycine + Cholate in the cytosol. Glycocholate amidohydrolase (EC 3.5.1.24), encoded by 1385855_._3_._peg_._463.
- H2O + Glycochenodeoxycholate <-> Glycine + Chenodiol in the cytosol. Glycochenodeoxycholate amidohydrolase (EC 3.5.1.24), encoded by 1385855_._3_._peg_._463.
- Propionyl-CoA + Choloyl-CoA <-> CoA + 3alpha,7alpha,12alpha-Trihydroxy-5beta-24-oxocholestanoyl-CoA in the cytosol. 3alpha,7alpha,12alpha-trihydroxy-5beta-cholanoyl-CoA:propanoyl-CoA C-acyltransferase (EC 2.3.1.176), encoded by 1385855_._3_._peg_._1427 or 1385855_._3_._peg_._2588 or 1385855_._3_._peg_._3051 or 1385855_._3_._peg_._3286.
- Propionyl-CoA + Chenodeoxycholoyl-CoA <-> CoA + 3alpha,7alpha-Dihydroxy-5beta-24-oxocholestanoyl-CoA in the cytosol. Propanoyl-CoA:acetyl-CoA C-acyltransferase (EC 2.3.1.176), encoded by 1385855_._3_._peg_._1427 or 1385855_._3_._peg_._2588 or 1385855_._3_._peg_._3051 or 1385855_._3_._peg_._3286.

Subsystem: Primary bile acid biosynthesis